Nucleotide Salvage Pathway in Rhodovulum sulfidophilum AB26
Subsystem of EMBL GEMs Rhodovulum sulfidophilum AB26, a genome-scale metabolic model of Rhodovulum sulfidophilum AB26. It holds 100 reactions and 52 genes.
The model file names no subsystems; reactions are grouped by the subsystem or pathway that their identifiers have in BiGG, VMH, KEGG or MetaCyc, so a group may be only a fragment of its pathway.

reaction | equation | compartment | EC | gene rule | PMID
2',3'-cyclic-nucleotide phosphodiesterase (UMP) (periplasm) | 2',3'-Cyclic UMP + H2O => 3'-UMP + H+ | periplasm | 3.1.4.16 | WP_075787081.1 | -
3'-nucleotidase (UMP) (periplasm) | 3'-UMP + H2O => Phosphate + Uridine | periplasm | 3.1.3.6 | WP_075787081.1 | -
2',3'-cyclic-nucleotide phosphodiesterase (CMP) (periplasm) | 2',3'-Cyclic CMP + H2O => 3'-cmp + H+ | periplasm | 3.1.4.16 | WP_075787081.1 | -
3'-nucleotidase (CMP) (periplasm) | 3'-cmp + H2O => Cytidine + Phosphate | periplasm | 3.1.3.6 | WP_075787081.1 | -
2',3'-cyclic-nucleotide phosphodiesterase (AMP) (periplasm) | 2',3'-Cyclic AMP + H2O => 3'-AMP + H+ | periplasm | 3.1.4.16 | WP_075787081.1 | -
3'-nucleotidase (AMP) (periplasm) | 3'-AMP + H2O => Adenosine + Phosphate | periplasm | 3.1.3.6 | WP_075787081.1 | -
2',3'-cyclic-nucleotide phosphodiesterase (GMP) (periplasm) | 2',3'-Cyclic GMP + H2O => 3'-GMP + H+ | periplasm | 3.1.4.16 | WP_075787081.1 | -
3'-nucleotidase (GMP) (periplasm) | 3'-GMP + H2O => Guanosine + Phosphate | periplasm | 3.1.3.6 | WP_075787081.1 | -
Adenylate kinase | AMP + ATP <=> 2 ADP | cytosol | 2.7.4.3 | WP_075784678.1 | -
Adentylate kinase (GTP) | AMP + GTP <=> ADP + GDP | cytosol | 2.7.4.4 | WP_075784678.1 | -
Adenylate cyclase | ATP => CAMP + Diphosphate | cytosol | 4.6.1.1 | - | -
3',5'-cyclic-nucleotide phosphodiesterase | CAMP + H2O => AMP + H+ | cytosol | 3.1.4.53 | WP_081382249.1 | -
AMP nucleosidase | AMP + H2O => Adenine + Alpha-D-Ribose 5-phosphate | cytosol | 3.2.2.4 | WP_075783918.1 | -
Adenine deaminase | Adenine + H+ + H2O => Hypoxanthine + Ammonium | cytosol | 3.5.4.2 | WP_075785185.1 | -
Hypoxanthine dehydrogenase | H2O + Hypoxanthine + NAD+ => H+ + NADH + Xanthine | cytosol | 1.17.1.4 | WP_075787567.1 or (WP_075786629.1 and WP_075786630.1) | -
Purine-nucleoside phosphorylase (Xanthosine) | Phosphate + Xanthosine <=> Alpha-D-Ribose 1-phosphate + Xanthine | cytosol | 2.4.2.1 | WP_075786679.1 | -
Purine-nucleoside phosphorylase (Adenosine) | Adenosine + Phosphate <=> Adenine + Alpha-D-Ribose 1-phosphate | cytosol | 2.4.2.1 | WP_075786679.1 | -
Adenine phosphoribosyltransferase | Adenine + 5-Phospho-alpha-D-ribose 1-diphosphate => AMP + Diphosphate | cytosol | 2.4.2.8 | WP_075786220.1 | -
Purine-nucleoside phosphorylase (Deoxyadenosine) | Deoxyadenosine + Phosphate <=> 2-Deoxy-D-ribose 1-phosphate + Adenine | cytosol | 2.4.2.1 | WP_075786679.1 | -
Deoxyuridine phosphorylase | Deoxyuridine + Phosphate <=> 2-Deoxy-D-ribose 1-phosphate + Uracil | cytosol | 2.4.2.4 | WP_075786616.1 | -
Purine-nucleoside phosphorylase (Deoxyguanosine) | Deoxyguanosine + Phosphate <=> 2-Deoxy-D-ribose 1-phosphate + Guanine | cytosol | 2.4.2.4 | WP_075786679.1 | -
Purine-nucleoside phosphorylase (Deoxyinosine) | Deoxyinosine + Phosphate <=> 2-Deoxy-D-ribose 1-phosphate + Hypoxanthine | cytosol | 2.4.2.4 | WP_075786679.1 | -
Thymidine phosphorylase | Phosphate + Thymidine <=> 2-Deoxy-D-ribose 1-phosphate + Thymine | cytosol | 2.4.2.4 | WP_075786616.1 | -
Hypoxanthine phosphoribosyltransferase (Hypoxanthine) | Hypoxanthine + 5-Phospho-alpha-D-ribose 1-diphosphate => IMP + Diphosphate | cytosol | 2.4.2.8 | WP_075785385.1 or WP_075785802.1 | -
5'-nucleotidase (IMP) | H2O + IMP => Inosine + Phosphate | cytosol | 3.1.3.5 | WP_075786516.1 | -
Inosine hydrolase | H2O + Inosine => Hypoxanthine + D-Ribose | cytosol | 3.2.2.8 | WP_075785357.1 | -
Purine-nucleoside phosphorylase (Inosine) | Inosine + Phosphate <=> Hypoxanthine + Alpha-D-Ribose 1-phosphate | cytosol | 2.4.2.15 | WP_075786679.1 | -
Purine-nucleoside phosphorylase (Guanosine) | Guanosine + Phosphate <=> Guanine + Alpha-D-Ribose 1-phosphate | cytosol | 2.4.2.15 | WP_075786679.1 | -
Guanine phosphoribosyltransferase | Guanine + 5-Phospho-alpha-D-ribose 1-diphosphate => GMP + Diphosphate | cytosol | 2.4.2.8 | WP_075785385.1 or WP_075785802.1 or WP_075786220.1 | -
Guanylate kinase (GMP:ATP) | ATP + GMP <=> ADP + GDP | cytosol | 2.7.4.8 | WP_075786370.1 | -
5'-nucleotidase (GMP) | GMP + H2O => Guanosine + Phosphate | cytosol | 3.1.3.5 | WP_075786516.1 or WP_075787081.1 | -
Uracil phosphoribosyltransferase | 5-Phospho-alpha-D-ribose 1-diphosphate + Uracil => Diphosphate + UMP | cytosol | 2.4.2.9 | WP_075786613.1 | -
5'-nucleotidase (UMP) | H2O + UMP => Phosphate + Uridine | cytosol | 3.1.3.5 | WP_075785177.1 or WP_075786516.1 or WP_075787081.1 | -
UMP kinase | ATP + UMP <=> ADP + UDP | cytosol | 2.7.4.4 | WP_075785846.1 or WP_075786780.1 | -
Xanthine dehydrogenase | H2O + NAD+ + Xanthine => H+ + NADH + Urate | cytosol | 1.17.1.4 | WP_075787567.1 or (WP_075786629.1 and WP_075786630.1) | -
Xanthine phosphoribosyltransferase | 5-Phospho-alpha-D-ribose 1-diphosphate + Xanthine => Diphosphate + Xanthosine 5'-phosphate | cytosol | 2.4.2.8 | WP_075785385.1 | -
5'-nucleotidase (XMP) | H2O + Xanthosine 5'-phosphate => Phosphate + Xanthosine | cytosol | 3.1.3.5 | WP_075786516.1 or WP_075787081.1 | -
Xanthosine hydrolase | H2O + Xanthosine => D-Ribose + Xanthine | cytosol | 3.2.2.1 | WP_075785357.1 | -
ATP amine hydrolysis (spontaneous) | ATP + H+ + H2O => ITP + Ammonium | cytosol | 3.5.4.18 | none (spontaneous) | -
Adentylate kinase (ITP) | AMP + ITP <=> ADP + IDP | cytosol | - | WP_075784678.1 | -
Nucleoside triphosphate pyrophosphorylase (itp) | H2O + ITP => H+ + IMP + Diphosphate | cytosol | 3.6.1.8 | WP_075784145.1 | -
Cytosine deaminase | Cytosine + H+ + H2O => Ammonium + Uracil | cytosol | 3.5.4.1 | WP_075784867.1 or WP_075785449.1 | -
Cytidylate kinase (CMP) | ATP + CMP <=> ADP + CDP | cytosol | 2.7.4.25 | WP_075785846.1 or WP_075786780.1 | -
Nucleoside-diphosphate kinase (ATP:CDP) | ATP + CDP <=> ADP + CTP | cytosol | 2.7.4.6 | WP_075785376.1 | -
Nucleoside triphosphate pyrophosphorylase (ctp) | CTP + H2O => CMP + H+ + Diphosphate | cytosol | 3.6.1.8 | WP_075784204.1 or WP_075784469.1 or WP_075785358.1 | -
Ribonucleoside triphosphate reductase  CTP | CTP + Reduced thioredoxin => DCTP + H2O + Oxidized thioredoxin | cytosol | 1.17.4.2 | WP_081382328.1 | -
Nucleoside-diphosphate kinase (ATP:dCDP) | ATP + DCDP <=> ADP + DCTP | cytosol | 2.7.4.6 | WP_075785376.1 | -
Nucleoside triphosphate pyrophosphorylase (dctp) | DCTP + H2O => DCMP + H+ + Diphosphate | cytosol | 3.6.1.65 | WP_075784204.1 or WP_075784469.1 or WP_075785358.1 | -
Cytidylate kinase (dCMP) | ATP + DCMP <=> ADP + DCDP | cytosol | 2.7.4.25 | WP_075785846.1 or WP_075786780.1 | -
5'-nucleotidase (dCMP) | DCMP + H2O => Deoxycytidine + Phosphate | cytosol | 3.1.3.89 | WP_075786516.1 or WP_075787081.1 | -
Deoxycytidine deaminase | Deoxycytidine + H+ + H2O => Deoxyuridine + Ammonium | cytosol | 3.5.4.5 | WP_075786617.1 | -
Ribonucleoside-diphosphate reductase (CDP) | CDP + Reduced thioredoxin => DCDP + H2O + Oxidized thioredoxin | cytosol | 1.17.4.1 | WP_075783890.1 or WP_075784124.1 or WP_075785390.1 or WP_075786984.1 or (WP_075787777.1 and WP_075787778.1) | -
Ribonucleoside-diphosphate reductase (CDP) (glutaredoxin) | CDP + Glutaredoxin (reduced) => DCDP + Glutaredoxin (oxidized) + H2O | cytosol | - | (WP_075784166.1 and WP_075787777.1 and WP_075787778.1) or (WP_075785677.1 and WP_075787777.1 and WP_075787778.1) | -
Diguanylate cyclase | 2 GTP => 2 Diphosphate + Cyclic diguanosine monophosphate | cytosol | - | WP_075784417.1 or WP_075785524.1 or WP_075785529.1 or WP_075786723.1 or WP_081382125.1 or WP_081382160.1 | -
GTP amine hydrolysis (spontaneous) | GTP + H+ + H2O => Ammonium + XTP | cytosol | - | none (spontaneous) | -
Nucleoside triphosphate pyrophosphorylase (xtp) | H2O + XTP => H+ + Diphosphate + Xanthosine 5'-phosphate | cytosol | 3.6.1.66 | WP_075784145.1 | -
Linear diguanylate phosphodiesterase | H2O + 5-Phosphoguanylyl(3->5)guanosine => 2 GMP + H+ | cytosol | - | - | -
Nucleoside-diphosphate kinase (ATP:GDP) | ATP + GDP <=> ADP + GTP | cytosol | 2.7.4.6 | WP_075785376.1 | -
Nucleoside-diphosphate kinase (ATP:UDP) | ATP + UDP <=> ADP + UTP | cytosol | 2.7.4.6 | WP_075785376.1 | -
Nucleoside triphosphate pyrophosphorylase (utp) | H2O + UTP => H+ + Diphosphate + UMP | cytosol | 3.6.1.8 | WP_075785358.1 | -
Ribonucleoside triphosphate reductase  UTP | Reduced thioredoxin + UTP => DUTP + H2O + Oxidized thioredoxin | cytosol | 1.17.4.2 | WP_081382328.1 | -
DUTP diphosphatase | DUTP + H2O => DUMP + H+ + Diphosphate | cytosol | 3.6.1.23 | WP_075786646.1 | -
5'-nucleotidase (dUMP) | DUMP + H2O => Deoxyuridine + Phosphate | cytosol | 3.1.3.89 | WP_075785177.1 or WP_075786516.1 or WP_075787081.1 | -
Thymidylate synthase | DUMP + 5,10-Methylenetetrahydrofolate => 7,8-Dihydrofolate + DTMP | cytosol | 2.1.1.45 | WP_075786343.1 | -
DTMP kinase | ATP + DTMP <=> ADP + DTDP | cytosol | 2.7.4.9 | WP_075784362.1 | -
Nucleoside-diphosphate kinase (ATP:dTDP) | ATP + DTDP <=> ADP + DTTP | cytosol | 2.7.4.6 | WP_075785376.1 | -
Nucleoside triphosphate pyrophosphorylase (dttp) | DTTP + H2O => DTMP + H+ + Diphosphate | cytosol | 3.6.1.19 | WP_075785358.1 | -
5'-nucleotidase (dTMP) | DTMP + H2O => Phosphate + Thymidine | cytosol | 3.1.3.89 | WP_075785177.1 or WP_075786516.1 or WP_075787081.1 | -
Uridylate kinase (dUMP) | ATP + DUMP <=> ADP + DUDP | cytosol | 2.7.4.9 | WP_075785846.1 | -
Nucleoside-diphosphate kinase (ATP:dUDP) | ATP + DUDP <=> ADP + DUTP | cytosol | 2.7.4.6 | WP_075785376.1 | -
Ribonucleoside-triphosphate reductase (UTP) (flavodoxin) | UTP + Flavodoxin (reduced) - obsolete => DUTP + H2O + Flavodoxin (oxidized) - obsolete | cytosol | - | - | -
Nicotinate-nucleotide adenylyltransferase | ATP + H+ + Nicotinate D-ribonucleotide <=> Deamino-NAD+ + Diphosphate | cytosol | 2.7.7.18 | WP_075784538.1 or WP_075785034.1 | -
5'-nucleotidase (CMP) | CMP + H2O => Cytidine + Phosphate | cytosol | 3.1.3.91 | WP_075786516.1 or WP_075787081.1 | -
Cytidine deaminase | Cytidine + H+ + H2O => Ammonium + Uridine | cytosol | 3.5.4.5 | WP_075786617.1 | -
5'-nucleotidase (AMP) | AMP + H2O => Adenosine + Phosphate | cytosol | 3.1.3.5 | WP_075786516.1 or WP_075787081.1 | -
Adenosine deaminase | Adenosine + H+ + H2O => Inosine + Ammonium | cytosol | 3.5.4.4 | WP_075786614.1 | -
Adenosine kinase | Adenosine + ATP => ADP + AMP + H+ | cytosol | 2.7.1.74 | WP_075784678.1 or WP_075784792.1 | -
Nucleoside triphosphate pyrophosphorylase (gtp) | GTP + H2O => GMP + H+ + Diphosphate | cytosol | 3.6.1.8 | WP_075784204.1 or WP_075784469.1 or WP_075785358.1 | -
Nucleoside triphosphate pyrophosphorylase (atp) | ATP + H2O => AMP + H+ + Diphosphate | cytosol | 3.6.1.8 | WP_075785358.1 | -
Ribonucleoside-diphosphate reductase (ADP) | ADP + Reduced thioredoxin => DADP + H2O + Oxidized thioredoxin | cytosol | 1.17.4.1 | WP_075783890.1 or WP_075784124.1 or WP_075785390.1 or WP_075786984.1 | -
Deoxyadenylate kinase | ATP + DAMP <=> ADP + DADP | cytosol | 2.7.4.3 | WP_075784158.1 or WP_075784678.1 | -
Nucleoside-diphosphate kinase (ATP:dADP) | ATP + DADP <=> ADP + DATP | cytosol | 2.7.4.6 | WP_075785376.1 | -
DATP amine hydrolysis (spontaneous) | DATP + H+ + H2O => DITP + Ammonium | cytosol | - | none (spontaneous) | -
Nucleoside triphosphate pyrophosphorylase (ditp) | DITP + H2O => DIMP + H+ + Diphosphate | cytosol | 3.6.1.66 | WP_075784145.1 | -
5'-nucleotidase (dIMP) | DIMP + H2O => Deoxyinosine + Phosphate | cytosol | - | WP_075786516.1 | -
Nucleoside triphosphate pyrophosphorylase (datp) | DATP + H2O => DAMP + H+ + Diphosphate | cytosol | 3.6.1.19 | WP_075785358.1 | -
5'-nucleotidase (dAMP) | DAMP + H2O => Deoxyadenosine + Phosphate | cytosol | 3.1.3.89 | WP_075786516.1 or WP_075787081.1 | -
Deoxyadenosine deaminase | Deoxyadenosine + H+ + H2O => Deoxyinosine + Ammonium | cytosol | 3.5.4.4 | WP_075786614.1 | -
Ribonucleoside-diphosphate reductase (ADP) (glutaredoxin) | ADP + Glutaredoxin (reduced) => DADP + Glutaredoxin (oxidized) + H2O | cytosol | - | (WP_075784166.1 and WP_075787777.1 and WP_075787778.1) or (WP_075785677.1 and WP_075787777.1 and WP_075787778.1) | -
Ribonucleoside-diphosphate reductase (GDP) | GDP + Reduced thioredoxin => DGDP + H2O + Oxidized thioredoxin | cytosol | 1.17.4.1 | WP_075783890.1 or WP_075784124.1 or WP_075785390.1 or WP_075786984.1 or (WP_075787777.1 and WP_075787778.1) | -
Deoxyguanylate kinase (dGMP:ATP) | ATP + DGMP <=> ADP + DGDP | cytosol | 2.7.4.8 | WP_075786370.1 | -
Nucleoside-diphosphate kinase (ATP:dGDP) | ATP + DGDP <=> ADP + DGTP | cytosol | 2.7.4.6 | WP_075785376.1 | -
Nucleoside triphosphate pyrophosphorylase (dgtp) | DGTP + H2O => DGMP + H+ + Diphosphate | cytosol | 3.6.1.19 | WP_075784204.1 or WP_075784469.1 or WP_075785358.1 | -
5'-nucleotidase (dGMP) | DGMP + H2O => Deoxyguanosine + Phosphate | cytosol | 3.1.3.89 | WP_075786516.1 or WP_075787081.1 | -
Nucleoside triphosphate tripolyhydrolase | DGTP + H2O => Deoxyguanosine + Inorganic triphosphate | cytosol | 3.1.5.1 | WP_075786299.1 | -
Ribonucleoside-diphosphate reductase (GDP) (glutaredoxin) | GDP + Glutaredoxin (reduced) => DGDP + Glutaredoxin (oxidized) + H2O | cytosol | - | (WP_075784166.1 and WP_075787777.1 and WP_075787778.1) or (WP_075785677.1 and WP_075787777.1 and WP_075787778.1) | -
Ribonucleoside-diphosphate reductase (UDP) | Reduced thioredoxin + UDP => DUDP + H2O + Oxidized thioredoxin | cytosol | 1.17.4.1 | WP_075783890.1 or WP_075784124.1 or WP_075785390.1 or WP_075786984.1 | -
Ribonucleoside-diphosphate reductase (UDP) (glutaredoxin) | Glutaredoxin (reduced) + UDP => DUDP + Glutaredoxin (oxidized) + H2O | cytosol | - | (WP_075784166.1 and WP_075787777.1 and WP_075787778.1) or (WP_075785677.1 and WP_075787777.1 and WP_075787778.1) | -
Ribonucleoside triphosphate reductase  ATP | ATP + Reduced thioredoxin => DATP + H2O + Oxidized thioredoxin | cytosol | 1.17.4.2 | WP_081382328.1 | -
Ribonucleoside triphosphate reductase  GTP | GTP + Reduced thioredoxin => DGTP + H2O + Oxidized thioredoxin | cytosol | 1.17.4.2 | WP_081382328.1 | -

Genes: WP_075787081.1, WP_075786614.1, WP_075785185.1, WP_075784678.1, WP_075784792.1, WP_075786220.1, WP_075783918.1, WP_075784867.1, WP_075785449.1, WP_075786617.1, WP_075785846.1, WP_075786780.1, WP_075784158.1, WP_075786370.1, WP_075784417.1, WP_075785524.1, WP_075785529.1, WP_075786723.1, WP_081382125.1, WP_081382160.1, WP_075784362.1, WP_075786616.1, WP_075786646.1, WP_075785385.1, WP_075785802.1, WP_075787567.1, WP_075786629.1, WP_075786630.1, WP_075785357.1, WP_075785376.1, WP_075784538.1, WP_075785034.1, WP_075785177.1, WP_075786516.1, WP_075784204.1, WP_075784469.1, WP_075785358.1, WP_075784145.1, WP_075786299.1, WP_081382249.1, WP_075786679.1, WP_075783890.1, WP_075784124.1, WP_075785390.1, WP_075786984.1, WP_075784166.1, WP_075787777.1, WP_075787778.1, WP_075785677.1, WP_081382328.1, WP_075786343.1, WP_075786613.1